Lactobacillus plantarum strain P73 (Tjmoutinho/Lactobacillus): Naphthalene degradation
Organism: Lactiplantibacillus plantarum
7 reactions and 6 genes.
The model file names no subsystems; reactions are grouped by the subsystem or pathway that their identifiers have in BiGG, VMH, KEGG or MetaCyc, so a group may be only a fragment of its pathway.

1. rxn04723 (rxn04723_c), EC 1.2.1.-
   H2O + NAD + 3-Methylsalicylaldehyde ⇌ NADH + 2 H+ + 3-Methylsalicylate  (cytosol)
   Genes: 1590_._334_._peg_._1974

2. (2-naphthyl)methanol:NAD+ oxidoreductase (rxn04736_c), EC 1.1.1.1
   NAD + (2-Naphthyl)methanol ⇌ NADH + H+ + 2-Naphthaldehyde  (cytosol)
   Genes: 1590_._334_._peg_._1668 or 1590_._334_._peg_._2134 or 1590_._334_._peg_._2410 or 1590_._334_._peg_._271 or 1590_._334_._peg_._662

3. rxn04737 (rxn04737_c), EC 1.2.1.-
   H2O + NAD + 2-Naphthaldehyde ⇌ NADH + 2 H+ + 2-Naphthoic acid  (cytosol)
   Genes: 1590_._334_._peg_._1974

4. salicylaldehyde:NAD+ oxidoreductase (rxn02107_c), EC 1.2.1.-, 1.2.1.65
   H2O + NAD + Salicylaldehyde ⇌ NADH + 2 H+ + SALC  (cytosol)
   Genes: 1590_._334_._peg_._1974

5. 1-hydroxymethylnaphthalene:NAD+ oxidoreductase (rxn04726_c), EC 1.1.1.1
   NAD + 1-Naphthalenemethanol ⇌ NADH + H+ + 1-Naphthaldehyde  (cytosol)
   Genes: 1590_._334_._peg_._1668 or 1590_._334_._peg_._2134 or 1590_._334_._peg_._2410 or 1590_._334_._peg_._271 or 1590_._334_._peg_._662

6. rxn04727 (rxn04727_c), EC 1.2.1.-
   H2O + NAD + 1-Naphthaldehyde ⇌ NADH + 2 H+ + 1-Naphthoic acid  (cytosol)
   Genes: 1590_._334_._peg_._1974

7. rxn04744 (rxn04744_c), EC 1.2.1.-
   H2O + NAD + 4-Hydroxymethylsalicylaldehyde ⇌ NADH + 2 H+ + 4-Hydroxymethylsalicylate  (cytosol)
   Genes: 1590_._334_._peg_._1974